Path2Models BMID000000142759: Insect hormone biosynthesis
Organism: Sarcophilus harrisii
1 reaction and 1 gene.
The model assigns no subsystems; reactions are grouped by the KEGG pathway of their KEGG reaction, so a group may be only a fragment of its pathway. Arrows are two-way because the pipeline did not curate directions.

1. Cholesterol:NADP+ delta7-oxidoreductase, EC 1.3.1.21
   H(+) + NADPH + cholesta-5,7-dien-3beta-ol ⇌ cholesterol + NADP(+)  (intracellular)
   Genes: DHCR7